Polaromonas sp. JS666 (ModelSEED/ProjectNotebooks): Folate biosynthesis
Organism: Polaromonas sp. JS666
13 reactions and 8 genes.
The model file names no subsystems; reactions are grouped by the subsystem or pathway that their identifiers have in BiGG, VMH, KEGG or MetaCyc, so a group may be only a fragment of its pathway.

- H2O + GTP => Formamidopyrimidine nucleoside triphosphate in the cytosol. GTP 7,8-8,9-dihydrolase (EC 3.5.4.16), encoded by peg_3065.
- H2O + Formamidopyrimidine nucleoside triphosphate <=> H+ + Formate + 2,5-Diaminopyrimidine nucleoside triphosphate in the cytosol. Formamidopyrimidine nucleoside triphosphate 7,8-8,9-dihydrolase (EC 3.5.4.16), encoded by peg_3065.
- 2,5-Diaminopyrimidine nucleoside triphosphate <=> 2,5-Diamino-6-(5'-triphosphoryl-3',4'-trihydroxy-2'-oxopentyl)- amino-4-oxopyrimidine in the cytosol. GTP 7,8-8,9-dihydrolase (EC 3.5.4.16), encoded by peg_3065.
- 2,5-Diamino-6-(5'-triphosphoryl-3',4'-trihydroxy-2'-oxopentyl)- amino-4-oxopyrimidine => 7,8-Dihydroneopterin 3'-triphosphate + H2O in the cytosol. 2-Amino-4-hydroxy-6-(erythro-1,2,3-trihydroxypropyl) (EC 3.5.4.16), encoded by peg_3065.
- 7,8-Dihydroneopterin 3'-triphosphate + 3 H2O => 3 H+ + Dihydroneopterin + 3 Phosphate in the cytosol. 2-Amino-4-hydroxy-6-(erythro-1,2,3-trihydroxypropyl) (EC 3.1.3.1), encoded by GAP.
- Dihydroneopterin <=> 6-hydroxymethyl dihydropterin + Glycolaldehyde in the cytosol. 2-Amino-4-hydroxy-6-(D-erythro-1,2,3-trihydroxypropyl)-7,8- (EC 4.1.2.25), encoded by peg_4154.
- 6-hydroxymethyl dihydropterin + ATP <=> 2-Amino-4-hydroxy-6-hydroxymethyl-7-8-dihydropteridinediphosphate + AMP in the cytosol. ATP:2-amino-4-hydroxy-6-hydroxymethyl-7,8-dihydropteridine (EC 2.7.6.3), encoded by peg_2430.
- 2-Amino-4-hydroxy-6-hydroxymethyl-7-8-dihydropteridinediphosphate + ABEE => PPi + Dihydropteroate in the cytosol. 2-Amino-4-hydroxy-6-hydroxymethyl-7,8-dihydropteridine- (EC 2.5.1.15), encoded by peg_5442.
- ATP + Dihydropteroate + L-Glutamate => H+ + Phosphate + ADP + Dihydrofolate in the cytosol. 7,8-dihydropteroate:L-glutamate ligase (ADP-forming) (EC 6.3.2.12, 6.3.2.17), encoded by peg_197.
- ABEE + 6-hydroxymethyl dihydropterin <=> H2O + Dihydropteroate in the cytosol. 2-Amino-4-hydroxy-6-hydroxymethyl-7,8-dihydropteridine:4- (EC 2.5.1.15), encoded by peg_5442.
- L-Glutamine + Chorismate <=> ADC + L-Glutamate in the cytosol. chorismate:L-glutamine aminotransferase (EC 2.6.1.85), encoded by peg_3028 or peg_1059.
- Tetrahydrofolate + ATP + L-Glutamate => H+ + THF-L-glutamate + Phosphate + ADP in the cytosol. Tetrahydrofolate:L-glutamate gamma-ligase (ADP-forming) (EC 6.3.2.17), encoded by peg_197.
- ADC => H+ + ABEE + Pyruvate in the cytosol. 4-amino-4-deoxychorismate pyruvate-lyase (EC 4.1.3.38), encoded by peg_3028.

Genes: peg_3065, peg_3028, peg_2430, peg_4154, peg_197, peg_1059, peg_5442, GAP